Fatty acid degradation in an organism or community that the file does not name
Subsystem of The Consensus Genome-Scale Metabolic Model of Yeast (SysBioChalmers/overflow), a genome-scale metabolic model of an organism or community that the file does not name. It holds 91 reactions and 19 genes.

1. acetyl-CoA C-acyltransferase (palmitoyl-CoA) (r_0100), EC 2.3.1.16
   3-oxooctadecanoyl-CoA + CoA → acetyl-CoA + palmitoyl-CoA  (peroxisome)
   Genes: COBRAProtein450

2. acyl-CoA oxidase (hexadecanoyl-CoA) (r_0123), EC 1.3.3.6
   oxygen + palmitoyl-CoA → hexadec-2-enoyl-CoA + hydrogen peroxide  (peroxisome)
   Genes: COBRAProtein327

3. fatty-acid--CoA ligase (hexadecanoate) (r_0402), EC 6.2.1.3
   ATP + CoA + palmitate ⇌ AMP + diphosphate + palmitoyl-CoA  (peroxisome)
   Genes: COBRAProtein256

4. acetyl-CoA C-acyltransferase (tetracosanoyl-CoA) (r_0101), EC 2.3.1.16
   3-oxohexacosanoyl-CoA + CoA → acetyl-CoA + tetracosanoyl-CoA  (peroxisome)
   Genes: COBRAProtein450

5. acyl-CoA oxidase (tetracosanoyl-CoA) (r_2241), EC 1.3.3.6
   oxygen + tetracosanoyl-CoA → hydrogen peroxide + trans-tetracos-2-enoyl-CoA  (peroxisome)
   Genes: COBRAProtein327
   Evidence: PMID 12697341

6. acetyl-CoA C-acyltransferase (myristoyl-CoA) (r_0102), EC 2.3.1.16
   3-oxopalmitoyl-CoA + CoA → acetyl-CoA + myristoyl-CoA  (peroxisome)
   Genes: COBRAProtein450

7. acyl-CoA oxidase (tetradecanoyl-CoA) (r_0125), EC 1.3.3.6
   myristoyl-CoA + oxygen → hydrogen peroxide + trans-tetradec-2-enoyl-CoA  (peroxisome)
   Genes: COBRAProtein327

8. fatty-acid--CoA ligase (tetradecanoate) (r_0412), EC 6.2.1.3
   ATP + CoA + myristate ⇌ AMP + diphosphate + myristoyl-CoA  (peroxisome)
   Genes: COBRAProtein256

9. acetyl-CoA C-acetyltransferase (r_0103), EC 2.3.1.9
   2 acetyl-CoA → acetoacetyl-CoA + CoA  (cytoplasm)
   Genes: COBRAProtein843

10. acetyl-CoA C-acetyltransferase (r_0104), EC 2.3.1.9
   2 acetyl-CoA → acetoacetyl-CoA + CoA  (mitochondrion)
   Genes: COBRAProtein843

11. acetyl-CoA C-acyltransferase (lauroyl-CoA) (r_0105), EC 2.3.1.16
   3-oxotetradecanoyl-CoA + CoA → acetyl-CoA + lauroyl-CoA  (peroxisome)
   Genes: COBRAProtein450

12. acyl-CoA oxidase (dodecanoyl-CoA) (r_0121), EC 1.3.3.6
   lauroyl-CoA + oxygen → hydrogen peroxide + trans-dodec-2-enoyl-CoA  (peroxisome)
   Genes: COBRAProtein327

13. fatty-acid--CoA ligase (dodecanoate) (r_0400), EC 6.2.1.3
   ATP + CoA + laurate ⇌ AMP + diphosphate + lauroyl-CoA  (peroxisome)
   Genes: COBRAProtein256

14. acetyl-CoA C-acyltransferase (octanoyl-CoA) (r_0106), EC 2.3.1.16
   3-oxodecanoyl-CoA + CoA → acetyl-CoA + octanoyl-CoA  (peroxisome)
   Genes: COBRAProtein450

15. fatty-acid--CoA ligase (octanoate) (r_0410), EC 6.2.1.3
   ATP + CoA + octanoate ⇌ AMP + diphosphate + octanoyl-CoA  (peroxisome)
   Genes: COBRAProtein256

16. acyl-CoA oxidase (octanoyl-CoA) (r_2238), EC 1.3.3.6
   octanoyl-CoA + oxygen → hydrogen peroxide + trans-oct-2-enoyl-CoA  (peroxisome)
   Genes: COBRAProtein327
   Evidence: PMID 12697341

17. acetyl-CoA C-acyltransferase (decanoyl-CoA) (r_0107), EC 2.3.1.16
   3-oxolauroyl-CoA + CoA → acetyl-CoA + decanoyl-CoA  (peroxisome)
   Genes: COBRAProtein450

18. acyl-CoA oxidase (decanoyl-CoA) (r_0120), EC 1.3.3.6
   decanoyl-CoA + oxygen → hydrogen peroxide + trans-dec-2-enoyl-CoA  (peroxisome)
   Genes: COBRAProtein327

19. fatty-acid--CoA ligase (decanoate) (r_0399), EC 6.2.1.3
   ATP + CoA + decanoate ⇌ AMP + decanoyl-CoA + diphosphate  (peroxisome)
   Genes: COBRAProtein256

20. acyl-CoA oxidase (hexacosanoyl-CoA) (r_0122), EC 1.3.3.6
   hexacosanoyl-CoA + oxygen → hydrogen peroxide + trans-hexacos-2-enoyl-CoA  (peroxisome)
   Genes: COBRAProtein327

21. mitochondrial alcohol dehydrogenase (r_0165), EC 1.1.1.1
   acetaldehyde + H+ + NADH → ethanol + NAD  (mitochondrion)
   Genes: COBRAProtein334 or COBRAProtein678
   Evidence: PMID 12499363

22. aldehyde dehydrogenase (2-methylbutanol, NAD) (r_0166), EC 1.1.1.-, 1.1.1.1, 1.1.1.284
   2-methylbutanal + H+ + NADH → 2-methylbutanol + NAD  (cytoplasm)
   Genes: COBRAProtein66 or COBRAProtein144 or COBRAProtein776
   Evidence: PMID 12702265

23. aldehyde dehydrogenase (2-methylbutanol, NAD) (r_0167), EC 1.1.1.1
   2-methylbutanal + H+ + NADH → 2-methylbutanol + NAD  (mitochondrion)
   Genes: COBRAProtein334 or COBRAProtein678
   Evidence: PMID 12499363

24. aldehyde dehydrogenase (2-phenylethanol, NAD) (r_0169), EC 1.1.1.-, 1.1.1.1, 1.1.1.284
   H+ + NADH + phenylacetaldehyde → 2-phenylethanol + NAD  (cytoplasm)
   Genes: COBRAProtein66 or COBRAProtein144 or COBRAProtein776
   Evidence: PMID 12702265

25. aldehyde dehydrogenase (2-phenylethanol, NAD) (r_0170), EC 1.1.1.1
   H+ + NADH + phenylacetaldehyde → 2-phenylethanol + NAD  (mitochondrion)
   Genes: COBRAProtein334 or COBRAProtein678
   Evidence: PMID 12499363

26. aldehyde dehydrogenase (acetylaldehyde, NAD) (r_0174), EC 1.2.1.5
   acetaldehyde + H2O + NAD → acetate + 2 H+ + NADH  (mitochondrion)
   Genes: COBRAProtein837
   Evidence: PMID 15256563

27. aldehyde dehydrogenase (acetylaldehyde, NADP) (r_0175), EC 1.2.1.5
   acetaldehyde + H2O + NADP(+) → acetate + 2 H+ + NADPH  (mitochondrion)
   Genes: COBRAProtein274 or COBRAProtein837
   Evidence: PMID 15256563

28. aldehyde dehydrogenase (indole-3-acetaldehyde, NAD) (r_0176), EC 1.2.1.5
   H2O + indol-3-ylacetaldehyde + NAD → 2 H+ + indole-3-acetate + NADH  (mitochondrion)
   Genes: COBRAProtein837

29. aldehyde dehydrogenase (indole-3-acetaldehyde, NADP) (r_0178), EC 1.2.1.5
   H2O + indol-3-ylacetaldehyde + NADP(+) → 2 H+ + indole-3-acetate + NADPH  (mitochondrion)
   Genes: COBRAProtein274 or COBRAProtein837
   Evidence: PMID 9675847

30. aldehyde dehydrogenase (isoamyl alcohol, NAD) (r_0179), EC 1.1.1.-, 1.1.1.1, 1.1.1.284
   3-methylbutanal + H+ + NADH → isoamylol + NAD  (cytoplasm)
   Genes: COBRAProtein66 or COBRAProtein144 or COBRAProtein776
   Evidence: PMID 12702265

31. aldehyde dehydrogenase (isoamyl alcohol, NAD) (r_0180), EC 1.1.1.1
   3-methylbutanal + H+ + NADH → isoamylol + NAD  (mitochondrion)
   Genes: COBRAProtein334 or COBRAProtein678
   Evidence: PMID 12499363

32. aldehyde dehydrogenase (isobutyl alcohol, NAD) (r_0182), EC 1.1.1.-, 1.1.1.1, 1.1.1.284
   H+ + isobutyraldehyde + NADH → isobutanol + NAD  (cytoplasm)
   Genes: COBRAProtein66 or COBRAProtein144 or COBRAProtein776
   Evidence: PMID 12702265

33. aldehyde dehydrogenase (isobutyl alcohol, NAD) (r_0183), EC 1.1.1.1
   H+ + isobutyraldehyde + NADH → isobutanol + NAD  (mitochondrion)
   Genes: COBRAProtein334 or COBRAProtein678
   Evidence: PMID 12499363

34. aldehyde dehydrogenase (tryptophol, NAD) (r_0186), EC 1.1.1.-, 1.1.1.1, 1.1.1.284
   H+ + indol-3-ylacetaldehyde + NADH → NAD + tryptophol  (cytoplasm)
   Genes: COBRAProtein66 or COBRAProtein144 or COBRAProtein776
   Evidence: PMID 12702265

35. aldehyde dehydrogenase (tryptophol, NAD) (r_0187), EC 1.1.1.1
   H+ + indol-3-ylacetaldehyde + NADH → NAD + tryptophol  (mitochondrion)
   Genes: COBRAProtein334 or COBRAProtein678
   Evidence: PMID 12499363

36. Aminobutyraldehyde dehydrogenase (r_0201), EC 1.2.1.5
   4-aminobutanal + H2O + NAD → gamma-aminobutyrate + 2 H+ + NADH  (mitochondrion)
   Genes: COBRAProtein837

37. formaldehyde dehydrogenase (r_0443), EC 1.1.1.-, 1.1.1.1, 1.1.1.284
   formaldehyde + glutathione + NAD → H+ + NADH + S-formylglutathione  (cytoplasm)
   Genes: COBRAProtein144

38. N-formyltyrosine oxidase (r_0763), EC 1.14.14.-
   H+ + 2 N-formyl-L-tyrosine + NADPH → N,N'-diformyldityrosine + NADP(+)  (cytoplasm)
   Genes: COBRAProtein218 and COBRAProtein219
   Evidence: PMID 8706696

39. aldehyde dehydrogenase (acetaldehyde, NADP) (r_0173), EC 1.2.1.4
   acetaldehyde + H2O + NADP(+) → acetate + 2 H+ + NADPH  (cytoplasm)
   Genes: COBRAProtein849
   Evidence: PMID 15256563

40. aldehyde dehydrogenase (indole-3-acetaldehyde, NADP) (r_0177), EC 1.2.1.4
   H2O + indol-3-ylacetaldehyde + NADP(+) → 2 H+ + indole-3-acetate + NADPH  (cytoplasm)
   Genes: COBRAProtein849

41. phytoceramidase (r_0920), EC 1.14.14.-
   cerotic acid + phytosphingosine → ceramide-2 (C26)  (endoplasmic reticulum)
   Genes: COBRAProtein218

42. fatty-acid--CoA ligase (dodecanoate), ER membrane (r_2194), EC 6.2.1.3
   CoA + ATP + laurate ⇌ lauroyl-CoA + AMP + diphosphate  (endoplasmic reticulum membrane)
   Genes: COBRAProtein829
   Evidence: PMID 22345606

43. fatty-acid--CoA ligase (tetradecanoate), ER membrane (r_2195), EC 6.2.1.3
   CoA + ATP + myristate ⇌ myristoyl-CoA + AMP + diphosphate  (endoplasmic reticulum membrane)
   Genes: COBRAProtein698 or COBRAProtein829
   Evidence: PMID 22345606

44. fatty-acid--CoA ligase (hexadecanoate), ER membrane (r_2196), EC 6.2.1.3
   CoA + ATP + palmitate ⇌ palmitoyl-CoA + AMP + diphosphate  (endoplasmic reticulum membrane)
   Genes: COBRAProtein698 or COBRAProtein829
   Evidence: PMID 22345606

45. fatty-acid--CoA ligase (hexadecenoate), ER membrane (r_2197), EC 6.2.1.3
   CoA + ATP + palmitoleate ⇌ palmitoleoyl-CoA(4-) + AMP + diphosphate  (endoplasmic reticulum membrane)
   Genes: COBRAProtein698 or COBRAProtein829
   Evidence: PMID 22345606

46. fatty-acid--CoA ligase (octadecanoate), ER membrane (r_2198), EC 6.2.1.3
   CoA + ATP + stearate ⇌ stearoyl-CoA + AMP + diphosphate  (endoplasmic reticulum membrane)
   Genes: COBRAProtein698 or COBRAProtein829
   Evidence: PMID 22345606

47. fatty-acid--CoA ligase (octadecenoate), ER membrane (r_2199), EC 6.2.1.3
   CoA + ATP + oleate ⇌ oleoyl-CoA + AMP + diphosphate  (endoplasmic reticulum membrane)
   Genes: COBRAProtein698 or COBRAProtein829
   Evidence: PMID 22345606

48. fatty-acid--CoA ligase (dodecanoate), lipid particle (r_2200), EC 6.2.1.3
   CoA + ATP + laurate ⇌ diphosphate + AMP + lauroyl-CoA  (lipid particle)
   Genes: COBRAProtein829
   Evidence: PMID 22345606

49. fatty-acid--CoA ligase (tetradecanoate), lipid particle (r_2201), EC 6.2.1.3
   CoA + ATP + myristate ⇌ diphosphate + AMP + myristoyl-CoA  (lipid particle)
   Genes: COBRAProtein698 or COBRAProtein829
   Evidence: PMID 22345606

50. fatty-acid--CoA ligase (hexadecanoate), lipid particle (r_2202), EC 6.2.1.3
   CoA + ATP + palmitate ⇌ diphosphate + AMP + palmitoyl-CoA  (lipid particle)
   Genes: COBRAProtein698 or COBRAProtein829
   Evidence: PMID 22345606

51. fatty-acid--CoA ligase (hexadecenoate), lipid particle (r_2203), EC 6.2.1.3
   CoA + ATP + palmitoleate ⇌ diphosphate + AMP + palmitoleoyl-CoA(4-)  (lipid particle)
   Genes: COBRAProtein698 or COBRAProtein829
   Evidence: PMID 22345606

52. fatty-acid--CoA ligase (octadecanoate), lipid particle (r_2204), EC 6.2.1.3
   CoA + ATP + stearate ⇌ diphosphate + AMP + stearoyl-CoA  (lipid particle)
   Genes: COBRAProtein698 or COBRAProtein829
   Evidence: PMID 22345606

53. fatty-acid--CoA ligase (octadecenoate), lipid particle (r_2205), EC 6.2.1.3
   CoA + ATP + oleate ⇌ diphosphate + AMP + oleoyl-CoA  (lipid particle)
   Genes: COBRAProtein698 or COBRAProtein829
   Evidence: PMID 22345606

54. fatty-acid--CoA ligase (hexadecenoate), peroxisome (r_2206), EC 6.2.1.3
   ATP + CoA + palmitoleate ⇌ AMP + diphosphate + palmitoleoyl-CoA(4-)  (peroxisome)
   Genes: COBRAProtein256
   Evidence: PMID 22345606

55. acyl-CoA oxidase (palmitoleoyl-CoA) (r_2242), EC 1.3.3.6
   oxygen + palmitoleoyl-CoA(4-) → hydrogen peroxide + trans-2,cis-9-hexadecadienoyl-CoA  (peroxisome)
   Genes: COBRAProtein327
   Evidence: PMID 12697341

56. fatty-acid--CoA ligase (octadecanoate), peroxisome (r_2207), EC 6.2.1.3
   ATP + CoA + stearate ⇌ AMP + diphosphate + stearoyl-CoA  (peroxisome)
   Genes: COBRAProtein256
   Evidence: PMID 22345606

57. acyl-CoA oxidase (octadecanoyl-CoA) (r_0124), EC 1.3.3.6
   oxygen + stearoyl-CoA → hydrogen peroxide + trans-octadec-2-enoyl-CoA  (peroxisome)
   Genes: COBRAProtein327

58. fatty-acid--CoA ligase (octadecenoate), peroxisome (r_2208), EC 6.2.1.3
   ATP + CoA + oleate ⇌ AMP + diphosphate + oleoyl-CoA  (peroxisome)
   Genes: COBRAProtein256
   Evidence: PMID 22345606

59. acyl-CoA oxidase (oleoyl-CoA) (r_2245), EC 1.3.3.6
   oleoyl-CoA + oxygen → hydrogen peroxide + trans-2,cis-9-octadecadienoyl-CoA  (peroxisome)
   Genes: COBRAProtein327
   Evidence: PMID 12697341

60. fatty-acid--CoA ligase (arachidate), cell envelope (r_2209), EC 6.2.1.3
   ATP + CoA + arachidate ⇌ AMP + diphosphate + icosanoyl-CoA  (cell envelope)
   Genes: COBRAProtein431
   Evidence: PMID 22345606

61. fatty-acid--CoA ligase (behenate), cell envelope (r_2210), EC 6.2.1.3
   ATP + CoA + behenate ⇌ AMP + diphosphate + docosanoyl-CoA  (cell envelope)
   Genes: COBRAProtein431
   Evidence: PMID 22345606

62. fatty-acid--CoA ligase (lignoceric acid), cell envelope (r_2211), EC 6.2.1.3
   ATP + CoA + lignoceric acid ⇌ AMP + diphosphate + tetracosanoyl-CoA  (cell envelope)
   Genes: COBRAProtein431
   Evidence: PMID 22345606

63. fatty-acid--CoA ligase (cerotic acid), cell envelope (r_2212), EC 6.2.1.3
   ATP + CoA + cerotic acid ⇌ AMP + diphosphate + hexacosanoyl-CoA  (cell envelope)
   Genes: COBRAProtein431
   Evidence: PMID 22345606

64. acetyl-CoA C-acyltransferase (acetyl-CoA) (r_2283), EC 2.3.1.16
   CoA + acetoacetyl-CoA → 2 acetyl-CoA  (peroxisome)
   Genes: COBRAProtein450
   Evidence: PMID 12697341

65. acetyl-CoA C-acyltransferase (butanoyl-CoA) (r_2284), EC 2.3.1.16
   CoA + 3-oxohexanoyl-CoA → acetyl-CoA + butanoyl-CoA  (peroxisome)
   Genes: COBRAProtein450
   Evidence: PMID 12697341

66. acyl-CoA oxidase (butanoyl-CoA) (r_2236), EC 1.3.3.6
   oxygen + butanoyl-CoA → hydrogen peroxide + but-2-enoyl-CoA  (peroxisome)
   Genes: COBRAProtein327
   Evidence: PMID 12697341

67. acetyl-CoA C-acyltransferase (hexanoyl-CoA) (r_2285), EC 2.3.1.16
   CoA + 3-oxooctanoyl-CoA → acetyl-CoA + hexanoyl-CoA  (peroxisome)
   Genes: COBRAProtein450
   Evidence: PMID 12697341

68. acyl-CoA oxidase (hexanoyl-CoA) (r_2237), EC 1.3.3.6
   oxygen + hexanoyl-CoA → hydrogen peroxide + trans-hex-2-enoyl-CoA  (peroxisome)
   Genes: COBRAProtein327
   Evidence: PMID 12697341

69. acetyl-CoA C-acyltransferase (stearoyl-CoA) (r_2286), EC 2.3.1.16
   CoA + 3-oxoicosanoyl-CoA → acetyl-CoA + stearoyl-CoA  (peroxisome)
   Genes: COBRAProtein450
   Evidence: PMID 12697341

70. acetyl-CoA C-acyltransferase (icosanoyl-CoA) (r_2287), EC 2.3.1.16
   CoA + 3-oxodocosanoyl-CoA → acetyl-CoA + icosanoyl-CoA  (peroxisome)
   Genes: COBRAProtein450
   Evidence: PMID 12697341

71. acyl-CoA oxidase (icosanoyl-CoA) (r_2239), EC 1.3.3.6
   oxygen + icosanoyl-CoA → hydrogen peroxide + trans-icos-2-enoyl-CoA  (peroxisome)
   Genes: COBRAProtein327
   Evidence: PMID 12697341

72. acetyl-CoA C-acyltransferase (docosanoyl-CoA) (r_2288), EC 2.3.1.16
   CoA + 3-oxotetracosanoyl-CoA → acetyl-CoA + docosanoyl-CoA  (peroxisome)
   Genes: COBRAProtein450
   Evidence: PMID 12697341

73. acyl-CoA oxidase (docosanoyl-CoA) (r_2240), EC 1.3.3.6
   oxygen + docosanoyl-CoA → hydrogen peroxide + trans-docos-2-enoyl-CoA  (peroxisome)
   Genes: COBRAProtein327
   Evidence: PMID 12697341

74. acetyl-CoA C-acyltransferase (cis-tetradec-7-enoyl-CoA) (r_2289), EC 2.3.1.16
   CoA + 3-oxo-cis-hexadec-9-enoyl-CoA → acetyl-CoA + cis-tetradec-7-enoyl-CoA  (peroxisome)
   Genes: COBRAProtein450
   Evidence: PMID 12697341

75. acyl-CoA oxidase (cis-tetradec-7-enoyl-CoA) (r_2243), EC 1.3.3.6
   oxygen + cis-tetradec-7-enoyl-CoA → hydrogen peroxide + trans-2,cis-7-tetradecadienoyl-CoA  (peroxisome)
   Genes: COBRAProtein327
   Evidence: PMID 12697341

76. acetyl-CoA C-acyltransferase (cis-dodec-5-enoyl-CoA) (r_2290), EC 2.3.1.16
   CoA + 3-oxo-cis-tetradec-7-enoyl-CoA → acetyl-CoA + cis-dodec-5-enoyl-CoA  (peroxisome)
   Genes: COBRAProtein450
   Evidence: PMID 12697341

77. acyl-CoA oxidase (cis-dodec-5-enoyl-CoA) (r_2244), EC 1.3.3.6
   oxygen + cis-dodec-5-enoyl-CoA → hydrogen peroxide + trans-2,cis-5-dodecadienoyl-CoA  (peroxisome)
   Genes: COBRAProtein327
   Evidence: PMID 12697341

78. delta3,delta2-enoyl-CoA isomerase (trans-2,cis-5-dodecadienoyl-CoA) (r_2296), EC 5.3.3.8
   trans-2,cis-5-dodecadienoyl-CoA → trans-3,cis-5-dodecadienoyl-CoA  (peroxisome)
   Genes: COBRAProtein622
   Evidence: PMID 12697341

79. acetyl-CoA C-acyltransferase (cis-dec-3-enoyl-CoA) (r_2291), EC 2.3.1.16
   CoA + 3-oxo-cis-dodec-5-enoyl-CoA → acetyl-CoA + cis-dec-3-enoyl-CoA  (peroxisome)
   Genes: COBRAProtein450
   Evidence: PMID 12697341

80. delta3,delta2-enoyl-CoA isomerase (cis-dec-3-enoyl-CoA) (r_2295), EC 5.3.3.8
   cis-dec-3-enoyl-CoA → trans-dec-2-enoyl-CoA  (peroxisome)
   Genes: COBRAProtein622
   Evidence: PMID 12697341

81. acetyl-CoA C-acyltransferase (cis-hexadec-7-enoyl-CoA) (r_2292), EC 2.3.1.16
   CoA + 3-oxo-cis-octadec-9-enoyl-CoA → acetyl-CoA + cis-hexadec-7-enoyl-CoA  (peroxisome)
   Genes: COBRAProtein450
   Evidence: PMID 12697341

82. acyl-CoA oxidase (cis-hexadec-7-enoyl-CoA) (r_2246), EC 1.3.3.6
   oxygen + cis-hexadec-7-enoyl-CoA → hydrogen peroxide + trans-2,cis-7-hexadecadienoyl-CoA  (peroxisome)
   Genes: COBRAProtein327
   Evidence: PMID 12697341

83. acetyl-CoA C-acyltransferase (cis-tetradec-5-enoyl-CoA) (r_2293), EC 2.3.1.16
   CoA + 3-oxo-cis-hexadec-7-enoyl-CoA → acetyl-CoA + cis-tetradec-5-enoyl-CoA  (peroxisome)
   Genes: COBRAProtein450
   Evidence: PMID 12697341

84. acyl-CoA oxidase (cis-tetradec-5-enoyl-CoA) (r_2247), EC 1.3.3.6
   oxygen + cis-tetradec-5-enoyl-CoA → hydrogen peroxide + trans-2,cis-5-tetradecadienoyl-CoA  (peroxisome)
   Genes: COBRAProtein327
   Evidence: PMID 12697341

85. delta3,delta2-enoyl-CoA isomerase (trans-2,cis-5-tetradecadienoyl-CoA) (r_2299), EC 5.3.3.8
   trans-2,cis-5-tetradecadienoyl-CoA → trans-3,cis-5-tetradecadienoyl-CoA  (peroxisome)
   Genes: COBRAProtein622
   Evidence: PMID 12697341

86. acetyl-CoA C-acyltransferase (cis-dodec-3-enoyl-CoA) (r_2294), EC 2.3.1.16
   CoA + 3-oxo-cis-tetradec-5-enoyl-CoA → acetyl-CoA + cis-dodec-3-enoyl-CoA  (peroxisome)
   Genes: COBRAProtein450
   Evidence: PMID 12697341

87. delta3,delta2-enoyl-CoA isomerase (cis-dodec-3-enoyl-CoA) (r_2298), EC 5.3.3.8
   cis-dodec-3-enoyl-CoA → trans-dodec-2-enoyl-CoA  (peroxisome)
   Genes: COBRAProtein622
   Evidence: PMID 12697341

88. delta3,delta2-enoyl-CoA isomerase (trans-dodec-3-enoyl-CoA) (r_2297), EC 5.3.3.8
   trans-dodec-3-enoyl-CoA → trans-dodec-2-enoyl-CoA  (peroxisome)
   Genes: COBRAProtein622
   Evidence: PMID 12697341

89. delta3,delta2-enoyl-CoA isomerase (trans-tetradec-3-enoyl-CoA) (r_2300), EC 5.3.3.8
   trans-tetradec-3-enoyl-CoA → trans-tetradec-2-enoyl-CoA  (peroxisome)
   Genes: COBRAProtein622
   Evidence: PMID 12697341

90. alcohol dehydrogenase (ethanol to acetaldehyde) (r_0163), EC 1.1.1.1
   ethanol + NAD → acetaldehyde + H+ + NADH  (cytoplasm)
   Genes: COBRAProtein712
   Evidence: PMID 12702265

91. alcohol dehydrogenase, (acetaldehyde to ethanol) (r_2115), EC 1.1.1.1
   acetaldehyde + H+ + NADH → ethanol + NAD  (cytoplasm)
   Genes: COBRAProtein66 or COBRAProtein776
   Evidence: PMID 12499363